One subsystem of KBase model GCF_000025945.1, a genome-scale metabolic model of Desulfotalea psychrophila LSv54: 52 reactions and 40 genes.
The model file names no subsystems; reactions are grouped by the subsystem or pathway that their identifiers have in BiGG, VMH, KEGG or MetaCyc, so a group may be only a fragment of its pathway.

reaction | equation | compartment | EC | gene rule | PMID
guanosine-3',5'-bis(diphosphate) 3'-diphosphohydrolase | H2O + Guanosine 3',5'-bis(diphosphate) => PPi + GDP | cytosol | 3.1.7.2 | DP_RS05865 | -
ATP:AMP phosphotransferase | ATP + AMP + H+ <=> 2 ADP | cytosol | 2.7.4.3 | DP_RS08830 | -
2'-Deoxyguanosine 5'-monophosphate phosphohydrolase | H2O + dGMP => Phosphate + Deoxyguanosine | cytosol | 3.1.3.5 | DP_RS06880 | -
Deoxyguanosine:orthophosphate ribosyltransferase | Phosphate + Deoxyguanosine <=> Guanine + deoxyribose-1-phosphate | cytosol | 2.4.2.1, 2.4.2.4 | DP_RS11775 | -
guanosine:phosphate alpha-D-ribosyltransferase | Phosphate + Guanosine <=> Guanine + Ribose 1-phosphate | cytosol | 2.4.2.1, 2.4.2.15 | DP_RS11775 | -
GMP:diphosphate 5-phospho-alpha-D-ribosyltransferase | PRPP + Guanine => PPi + H+ + GMP | cytosol | 2.4.2.22, 2.4.2.7, 2.4.2.8 | DP_RS02235 or DP_RS03390 | -
Guanosine 5'-monophosphate phosphohydrolase | H2O + GMP => Phosphate + Guanosine | cytosol | 3.1.3.5 | DP_RS06880 | -
ATP:GMP phosphotransferase | ATP + H+ + GMP <=> ADP + GDP | cytosol | 2.7.4.8 | DP_RS14490 | -
inosine:phosphate alpha-D-ribosyltransferase | Phosphate + Inosine <=> HYXN + Ribose 1-phosphate | cytosol | 2.4.2.1, 2.4.2.15 | DP_RS11775 | -
IMP:diphosphate phospho-D-ribosyltransferase | PRPP + HYXN => PPi + H+ + IMP | cytosol | 2.4.2.8 | DP_RS02235 | -
IMP:L-aspartate ligase (GDP-forming) | GTP + L-Aspartate + IMP => Phosphate + GDP + 2 H+ + Adenylosuccinate | cytosol | 6.3.4.4 | DP_RS07515 | -
N6-(1,2-dicarboxyethyl)AMP AMP-lyase (fumarate-forming) | Adenylosuccinate <=> AMP + Fumarate | cytosol | 4.3.2.2 | DP_RS09870 | -
1-(5'-Phosphoribosyl)-5-amino-4-(N-succinocarboxamide)-imidazole AMP-lyase | SAICAR <=> H+ + Fumarate + AICAR | cytosol | 4.3.2.2 | DP_RS09870 | -
10-Formyltetrahydrofolate:5'-phosphoribosyl-5-amino-4-imidazolecarboxamide formyltransferase | 10-Formyltetrahydrofolate + AICAR <=> Tetrahydrofolate + FAICAR | cytosol | 2.1.2.3 | DP_RS08190 and DP_RS08875 | -
10-Formyltetrahydrofolate:5'-phosphoribosylglycinamide formyltransferase | 10-Formyltetrahydrofolate + GAR <=> H+ + Tetrahydrofolate + N-Formyl-GAR | cytosol | 2.1.2.2 | DP_RS08195 | -
5'-Phosphoribosylformylglycinamide:L-glutamine amido-ligase (ADP-forming) | H2O + ATP + L-Glutamine + N-Formyl-GAR => ADP + Phosphate + L-Glutamate + H+ + 5'-Phosphoribosylformylglycinamidine | cytosol | 6.3.5.3 | DP_RS03535 | -
2-(Formamido)-N1-(5-phosphoribosyl)acetamidine cyclo-ligase (ADP-forming) | ATP + 5'-Phosphoribosylformylglycinamidine <=> ADP + Phosphate + H+ + AIR | cytosol | 6.3.3.1 | DP_RS12830 | -
IMP 1,2-hydrolase (decyclizing) | H2O + IMP <=> FAICAR | cytosol | 2.1.2.3, 3.5.4.10 | DP_RS08190 and DP_RS08875 | -
Inosine 5'-monophosphate phosphohydrolase | H2O + IMP => Phosphate + Inosine | cytosol | 3.1.3.5, 3.1.3.99 | DP_RS06880 | -
IMP:NAD+ oxidoreductase | H2O + NAD + IMP <=> NADH + H+ + XMP | cytosol | 1.1.1.205 | DP_RS04540 | -
Xanthosine 5'-phosphate phosphohydrolase | H2O + XMP => Phosphate + Xanthosine | cytosol | 3.1.3.5 | DP_RS06880 | -
Xanthosine:orthophosphate ribosyltransferase | Phosphate + Xanthosine <=> XAN + Ribose 1-phosphate | cytosol | 2.4.2.-, 2.4.2.1 | DP_RS11775 | -
hypoxanthine:NAD+ oxidoreductase | H2O + NAD + HYXN <=> NADH + H+ + XAN | cytosol | 1.17.1.4 | DP_RS08775 or (DP_RS12815 and DP_RS15515 and DP_RS01345 and DP_RS08780) or (DP_RS12825 and DP_RS15525) or (DP_RS01345 and DP_RS15520 and DP_RS12820 and DP_RS08785) | -
xanthine:NAD+ oxidoreductase | H2O + NAD + XAN => NADH + H+ + Urate | cytosol | 1.1.1.204, 1.17.1.4 | DP_RS08775 or (DP_RS15515 and DP_RS08780 and DP_RS12815 and DP_RS12820 and DP_RS01345 and DP_RS15525 and DP_RS12825 and DP_RS15520 and DP_RS08785) | -
XMP:pyrophosphate phosphoribosyltransferase | PRPP + XAN => PPi + H+ + XMP | cytosol | 2.4.2.22, 2.4.2.8 | DP_RS02235 or DP_RS03390 | -
Xanthosine-5'-phosphate:ammonia ligase (AMP-forming) | ATP + NH3 + XMP => PPi + AMP + 3 H+ + GMP | cytosol | 6.3.4.1, 6.3.5.2 | - | -
Adenosine:phosphate alpha-D-ribosyltransferase | Phosphate + Adenosine <=> Adenine + Ribose 1-phosphate | cytosol | 2.4.2.1 | DP_RS11775 | -
Adenine aminohydrolase | H2O + H+ + Adenine => NH3 + HYXN | cytosol | 3.5.4.2 | DP_RS06985 and DP_RS06990 | -
Deoxyinosine:orthophosphate ribosyltransferase | Phosphate + Deoxyinosine <=> HYXN + deoxyribose-1-phosphate | cytosol | 2.4.2.1, 2.4.2.4 | DP_RS11775 | -
Deoxyadenosine:orthophosphate ribosyltransferase | Phosphate + Deoxyadenosine <=> Adenine + deoxyribose-1-phosphate | cytosol | 2.4.2.1 | DP_RS11775 | -
AMP:diphosphate phospho-D-ribosyltransferase | PRPP + Adenine => PPi + AMP + H+ | cytosol | 2.4.2.7, 2.4.2.8 | DP_RS07685 and DP_RS04620 | -
2'-Deoxyguanosine 5'-triphosphate:oxydized-thioredoxin 2'-oxidoreductase | GTP + trdrd => H2O + dGTP + trdox | cytosol | 1.17.4.2 | DP_RS00295 | -
ATP:dGDP phosphotransferase | ATP + dGDP <=> ADP + dGTP | cytosol | 2.7.4.6 | DP_RS09970 | -
rxn04457 | 5-Hydroxy-2-oxo-4-ureido-2,5-dihydro-1H-imidazole-5-carboxylate => CO2 + (R)-Allantoin | cytosol | - | - | -
5-phosphoribosylamine:diphosphate phospho-alpha-D-ribosyltransferase (glutamate-amidating) | H2O + L-Glutamine + PRPP => PPi + L-Glutamate + H+ + 5-Phosphoribosylamine | cytosol | 2.4.2.14 | DP_RS01290 | -
5-Phospho-D-ribosylamine:glycine ligase (ADP-forming) | ATP + Glycine + 5-Phosphoribosylamine => ADP + Phosphate + H+ + GAR | cytosol | 6.3.4.13 | DP_RS11175 | -
ATP:GDP phosphotransferase | ATP + GDP <=> ADP + GTP | cytosol | 2.7.4.6 | DP_RS09970 | -
Adenosine 5'-monophosphate phosphohydrolase | H2O + AMP => Phosphate + Adenosine | cytosol | 3.1.3.5 | DP_RS06880 | -
Adenosine aminohydrolase | H2O + H+ + Adenosine => NH3 + Inosine | cytosol | 3.5.4.4 | DP_RS10665 | -
ATP:(d)GMP phosphotransferase | ATP + H+ + dGMP <=> ADP + dGDP | cytosol | 2.7.4.12, 2.7.4.8 | DP_RS14490 | -
1-(5-Phosphoribosyl)-5-amino-4-carboxyimidazole:L-aspartate ligase (ADP-forming) | ATP + L-Aspartate + 5'-Phosphoribosyl-4-carboxy-5-aminoimidazole => ADP + Phosphate + H+ + SAICAR | cytosol | 6.3.2.6 | DP_RS12665 | -
ATP:IDP phosphotransferase | ATP + IDP <=> ADP + ITP | cytosol | 2.7.4.6 | DP_RS09970 | -
ADPribose ribophosphohydrolase | H2O + ADPribose => AMP + 2 H+ + ribose-5-phosphate | cytosol | 3.6.1.-, 3.6.1.13, 3.6.1.21 | DP_RS00345 | -
ATP:sulfate adenylyltransferase | ATP + Sulfate <=> PPi + APS | cytosol | 2.7.7.4 | DP_RS10780 | -
ATP:adenylylsulfate 3'-phosphotransferase | ATP + APS <=> ADP + 3-phosphoadenylylsulfate + H+ | cytosol | 2.7.1.25 | DP_RS10780 | -
ATP:GTP 3'-diphosphotransferase | ATP + GTP <=> AMP + 2 H+ + Guanosine 5'-triphosphate,3'-diphosphate | cytosol | 2.7.6.5 | DP_RS09725 or DP_RS05865 | -
ATP diphosphate-lyase (cyclizing; 3',5'-cyclic-AMP-forming) | ATP => PPi + H+ + cAMP | cytosol | 4.6.1.1 | (DP_RS06325 and DP_RS13040) or (DP_RS06325 and DP_RS13040) | -
ATP:dAMP phosphotransferase | ATP + H+ + dAMP <=> ADP + dADP | cytosol | 2.7.4.11, 2.7.4.3 | DP_RS08830 | -
ATP:dADP phosphotransferase | ATP + dADP <=> ADP + dATP | cytosol | 2.7.4.6 | DP_RS09970 | -
2'-Deoxyadenosine 5'-monophosphate phosphohydrolase | H2O + dAMP => Phosphate + Deoxyadenosine | cytosol | 3.1.3.5 | DP_RS06880 | -
Deoxyadenosine aminohydrolase | H2O + H+ + Deoxyadenosine => NH3 + Deoxyinosine | cytosol | 3.5.4.4 | DP_RS10665 | -
2'-Deoxyadenosine 5'-triphosphate:oxydized-thioredoxin 2'-oxidoreductase | ATP + trdrd => H2O + dATP + trdox | cytosol | 1.17.4.2 | DP_RS00295 | -

Subsystem: Purine metabolism